Phenylalanine metabolism in Hespellia stercorisuis
Subsystem of 180311.0 (lanl/friendlyNets), a genome-scale metabolic model of Hespellia stercorisuis. It holds 3 reactions and 12 genes.
The model file names no subsystems; reactions are grouped by the subsystem or pathway that their identifiers have in BiGG, VMH, KEGG or MetaCyc, so a group may be only a fragment of its pathway.

1. acetaldehyde:NAD+ oxidoreductase (CoA-acetylating), EC 1.2.1.10
   Acetaldehyde + NAD + CoA <=> NADH + Acetyl-CoA + H+  (cytosol)
   Genes: SHJ86542.1 or SHK56290.1 or SHJ79318.1 or SHJ46867.1 or SHJ46867.1

2. (S)-3-hydroxyacyl-CoA:NAD+ oxidoreductase, EC 1.1.1.157, 1.1.1.35
   (3S)-3-Hydroxyadipyl-CoA + NAD + 4 H+ <=> 3-Oxoadipyl-CoA + NADH  (cytosol)
   Genes: SHK10098.1

3. L-Phenylalanine:2-oxoglutarate aminotransferase, EC 2.6.1.1, 2.6.1.5, 2.6.1.57
   2-Oxoglutarate + L-Phenylalanine <=> L-Glutamate + Phenylpyruvate  (cytosol)
   Genes: SHJ26408.1 or SHJ26435.1 or SHK85727.1 or SHJ26435.1 or SHK72328.1 or SHJ40841.1 or SHJ56488.1 or SHK64462.1

Genes: SHJ86542.1, SHK56290.1, SHJ79318.1, SHJ46867.1, SHK10098.1, SHJ26408.1, SHJ26435.1, SHK85727.1, SHK72328.1, SHJ40841.1, SHJ56488.1, SHK64462.1